Caprolactam degradation - Burkholderia glumae LMG 2196 = ATCC 33617
KEGG pathway bgu00930
Organism: Burkholderia glumae LMG 2196 = ATCC 33617 (Prokaryotes > Bacteria > Betaproteobacteria > Burkholderia)
Genes are placed on KEGG's reference pathway by orthology. The organism may not use every step.
Only part of this genome's gene assignments is listed here.
Class: Metabolism > Xenobiotics biodegradation and metabolism

Reactions:
* 5-Carboxy-2-pentenoyl-CoA => (3S)-3-Hydroxyadipyl-CoA. 5-Carboxy-2-pentenoyl-CoA + H2O <=> (3S)-3-Hydroxyadipyl-CoA (R06942, EC 4.2.1.17). Catalysed by enoyl-CoA hydratase: KS03_1375.
* Cyclohexyl isocyanide => N-Cyclohexylformamide. N-Cyclohexylformamide <=> Cyclohexyl isocyanide + H2O (R05771, EC 4.2.1.103). Catalysed by cyclohexyl-isocyanide hydratase: KS03_2093.
* Cyclohexane => Cyclohexanol. Cyclohexane + Oxygen + NADH + H+ <=> Cyclohexanol + NAD+ + H2O (R06945, EC 1.14.15.3). Catalysed by alkane 1-monooxygenase: KS03_3293.
